Cardiolipin Biosynthesis CL(10:0/20:0/20:1(13Z)/20:1(11Z)) (PW005822)

Organism: Saccharomyces cerevisiae S288C
Source: YMDB

Reactions of these enzymes among the pathway's metabolites
1. PA(10:0/20:0) + Hydrogen Ion + Cytidine triphosphate => Pyrophosphate + CDP-DG(10:0/20:0); enzyme: Phosphatidate cytidylyltransferase (CDS1), Phosphatidate cytidylyltransferase, mitochondrial (TAM41)
2. CDP-DG(10:0/20:0) + Glycerol 3-phosphate => PGP(10:0/20:0) + Hydrogen Ion + Cytidine monophosphate; enzyme: CDP-diacylglycerol--glycerol-3-phosphate 3-phosphatidyltransferase (PGS1)
3. PGP(10:0/20:0) + Water => Phosphate + PG(10:0/20:0); enzyme: Phosphatidylglycerophosphatase GEP4, mitochondrial (GEP4)
4. PG(10:0/20:0) + CDP-DG(20:1(13Z)/20:1(11Z)) => Cytidine monophosphate + Hydrogen Ion + CL(10:0/20:0/20:1(13Z)/20:1(11Z)); enzyme: Cardiolipin synthase (CRD1)
5. CL(10:0/20:0/20:1(13Z)/20:1(11Z)) => 1-MLCL(0:0/16:0/16:0/16:0); enzyme: Cld1p (N1P9W4)
6. 2-MLCL(16:0/16:0/16:0/0:0) => CL(10:0/20:0/20:1(13Z)/20:1(11Z)); enzyme: Taz1p (N1NWI7)

Proteins
Probable 1-acyl-sn-glycerol-3-phosphate acyltransferase (SLC1, YDL052C, P33333); Glycerol-3-phosphate O-acyltransferase 1 (GPT1, YBL011W, P32784); Glycerol-3-phosphate O-acyltransferase 2 (GPT2, YKR067W, P36148); Lysophospholipid acyltransferase (ALE1, YOR175C, Q08548); CDP-diacylglycerol--glycerol-3-phosphate 3-phosphatidyltransferase (PGS1, YCL004W, P25578); Phosphatidate cytidylyltransferase (CDS1, YBR029C, P38221); Cardiolipin synthase (CRD1, YDL142C, Q07560); Lipase 5 (TGL5, YOR081C, Q12043); Lipase 4 (TGL4, YKR089C, P36165); Phosphatidylglycerophosphatase GEP4, mitochondrial (GEP4, YHR100C, P38812); Taz1p (N1NWI7); Cld1p (N1P9W4); Mitochondrial distribution and morphology protein 35 (MDM35, YKL053C-A, O60200); Mitochondrial distribution and morphology protein 10 (MDM10, YAL010C, P18409); Maintenance of mitochondrial morphology protein 1 (MMM1, YLL006W, P41800); Mitochondrial distribution and morphology protein 34 (MDM34, YGL219C, P53083); Phosphatidate cytidylyltransferase, mitochondrial (TAM41, YGR046W, P53230); Protein UPS1, mitochondrial (UPS1, YLR193C, Q05776); Lysophosphatidic acid:oleoyl-CoA acyltransferase 1 (LOA1, YPR139C, Q06508); Mitochondrial distribution and morphology protein 12 (MDM12, YOL009C, Q92328)

Metabolites
Coenzyme A; Glycerol 3-phosphate; Pyrophosphate; LPA(16:0/0:0); Cytidine triphosphate; Palmityl-CoA; Dihydroxyacetone phosphate; Cytidine monophosphate; NADPH; NADP; hexadec-2-enoyl-CoA; palmitoyl-CoA; hydron; water; phosphate; PA(16:0/16:1(9Z)); CL(10:0/20:0/20:1(13Z)/20:1(11Z)); 1-MLCL(0:0/16:0/16:0/16:0); 2-MLCL(16:0/16:0/16:0/0:0); CDP-DG(10:0/20:0); CDP-DG(20:1(13Z)/20:1(11Z)); PA(10:0/20:0); PGP(10:0/20:0); PG(10:0/20:0); Glycerone phosphate